One subsystem of AGORA 1.03 Succinatimonas hippei YIT 12066, a genome-scale metabolic model of Succinatimonas hippei YIT 12066: 8 reactions and 5 genes.

- apoprotein + CoA → acyl carrier protein + H+ + adenosine 3,5-bismonophosphate(4-) in the cytosol. acyl-carrier protein synthase (EC 2.7.8.7), no gene assigned.
- 2-Dehydropantoate + H+ + NADPH ⇌ NADP+ + (R)-Pantoate in the cytosol. 2 dehydropantoate 2 reductase, encoded by 762983.3.peg.122.
- ATP + (R)-Pantothenate → D-4-Phosphopantothenate + ADP + H+ in the cytosol. Pantothenate Kinase (EC 2.7.1.33), encoded by 762983.3.peg.419.
- D-4-Phosphopantothenate + ATP + L-cysteine → N-((R)-4-Phosphopantothenoyl)-L-cysteine + AMP + H+ + Diphosphate in the cytosol. Phosphopantothenate-Cysteine Ligase (EC 6.3.2, 6.3.2.5), encoded by 762983.3.peg.1048.
- N-((R)-4-Phosphopantothenoyl)-L-cysteine + H+ → CO2 + Pantetheine 4-phosphate in the cytosol. Phosphopantothenoylcysteine Decarboxylase (EC 4.1.1.36), encoded by 762983.3.peg.1048.
- ATP + H+ + Pantetheine 4-phosphate → Dephospho-CoA + Diphosphate in the cytosol. Phosphopantetheine Adenylyltransferase (Ec 2.7.7.3), encoded by 762983.3.peg.1033.
- ATP + Dephospho-CoA → ADP + CoA + H+ in the cytosol. Dephospho Coenzyme A Kinase (EC 2.7.1.24), encoded by 762983.3.peg.633.
- D-4-Phosphopantothenate + CTP + L-cysteine → N-((R)-4-Phosphopantothenoyl)-L-cysteine + CMP + H+ + Diphosphate in the cytosol. (R)-4-Phosphopantothenate:L-Cysteine Ligase Ec:6.3.2.5, encoded by 762983.3.peg.1048.

Genes: 762983.3.peg.633, 762983.3.peg.122, 762983.3.peg.419, 762983.3.peg.1048, 762983.3.peg.1033

Subsystem: CoA synthesis